# Cardiolipin Biosynthesis CL(20:3(11Z,14Z,17Z)/22:6(4Z,7Z,10Z,13Z,16Z,19Z)/22:6(4Z,7Z,10Z,13Z,16Z,19Z)/22:6(4Z,7Z,10Z,13Z,16Z,19Z)) (SMP0287149)

Organism: Homo sapiens
Category: Metabolite Pathway / Metabolic

## Summary
Cardiolipin (CL) is an important component of the inner mitochondrial membrane where it constitutes about 20% of the total lipid composition. It is essential for the optimal function of numerous enzymes that are involved in mitochondrial energy metabolism (Wikipedia). Cardiolipin biosynthesis occurs mainly in the mitochondria, but there also exists an alternative synthesis route for CDP-diacylglycerol that takes place in the endoplasmic reticulum. This second route may supplement this pathway. All membrane-localized enzymes are coloured dark green in the image. First, dihydroxyacetone phosphate (or glycerone phosphate) from glycolysis is used by the cytosolic enzyme glycerol-3-phosphate dehydrogenase [NAD(+)] to synthesize sn-glycerol 3-phosphate. Second, the mitochondrial outer membrane enzyme glycerol-3-phosphate acyltransferase esterifies an acyl-group to the sn-1 position of sn-glycerol 3-phosphate to form 1-acyl-sn-glycerol 3-phosphate (lysophosphatidic acid or LPA). Third, the enzyme 1-acyl-sn-glycerol-3-phosphate acyltransferase converts LPA into phosphatidic acid (PA or 1,2-diacyl-sn-glycerol 3-phosphate) by esterifying an acyl-group to the sn-2 position of the glycerol backbone. PA is then transferred to the inner mitochondrial membrane to continue cardiolipin synthesis. Fourth, magnesium-dependent phosphatidate cytidylyltransferase catalyzes the conversion of PA into CDP-diacylglycerol. Fifth, CDP-diacylglycerol--glycerol-3-phosphate 3-phosphatidyltransferase synthesizes phosphatidylglycerophosphate (PGP). Sixth, phosphatidylglycerophosphatase and protein-tyrosine phosphatase dephosphorylates PGP to form phosphatidylglycerol (PG). Last, cardiolipin synthase catalyzes the synthesis of cardiolipin by transferring a phosphatidyl group from a second CDP-diacylglycerol to PG. It requires a divalent metal cation cofactor.

## Reactions among these elements
1. Dihydroxyacetone phosphate + NADH => Glycerol 3-phosphate + NAD; enzyme: Glycerol-3-phosphate dehydrogenase [NAD(+)], cytoplasmic (GPD1)

## Proteins
Glycerol-3-phosphate dehydrogenase [NAD(+)], cytoplasmic (GPD1, P21695); 1-Acyl-sn-glycerol-3-phosphate acyltransferase epsilon (AGPAT5, Q9NUQ2); Phosphatidate cytidylyltransferase 2 (CDS2, O95674); CDP-diacylglycerol--glycerol-3-phosphate 3-phosphatidyltransferase, mitochondrial (PGS1, Q32NB8); Phosphatidylglycerophosphatase and protein-tyrosine phosphatase 1 (PTPMT1, Q8WUK0); Cardiolipin synthase (CRLS1, Q9UJA2); Glycerol-3-phosphate acyltransferase

## Genes in the diagram
GPAM

## Metabolites
CDP-DG(22:6(4Z,7Z,10Z,13Z,16Z,19Z)/22:6(4Z,7Z,10Z,13Z,16Z,19Z)); Coenzyme A; Cytidine monophosphate; Cytidine triphosphate; Dihydroxyacetone phosphate; Docosahexaenoyl-CoA; Eicosatrienoyl-CoA; Glycerol 3-phosphate; Hydrogen Ion; NAD; NADH; PG(16:0/16:0); Phosphate; Pyrophosphate; Water

## References
PMID 16678169, PMID 21173190, PMID 22409430, PMID 16460752, PMID 24549054, PMID 7772607, PMID 14702039, PMID 17974005